Cardiolipin Biosynthesis CL(11:0/14:0/i-14:0/i-19:0) (SMP0258585)

Organism: Mus musculus
Category: Metabolite Pathway / Metabolic

Reactions among these elements
1. Dihydroxyacetone phosphate + NADH => Glycerol 3-phosphate + NAD; catalysed by Glycerol-3-phosphate dehydrogenase [NAD(+)], cytoplasmic (Gpd1)

Proteins
Glycerol-3-phosphate dehydrogenase [NAD(+)], cytoplasmic (Gpd1, P13707); Glycerol-3-phosphate dehydrogenase [NAD(+)], cytoplasmic (Gpd1, Q5DTS5); 1-Acyl-sn-glycerol-3-phosphate acyltransferase epsilon (Agpat5, Q9D1E8); 1-acyl-sn-glycerol-3-phosphate acyltransferase epsilon (Agpat5, Q8CGN6); Phosphatidate cytidylyltransferase 2 (Cds2, Q99L43); Phosphatidate cytidylyltransferase 2 (Cds2, Q6NSU1); CDP-diacylglycerol--glycerol-3-phosphate 3-phosphatidyltransferase, mitochondrial (Pgs1, Q8BHF7); CDP-diacylglycerol--glycerol-3-phosphate 3-phosphatidyltransferase, mitochondrial (Pgs1, Q8R4R7); Phosphatidylglycerophosphatase and protein-tyrosine phosphatase 1 (Ptpmt1, Q66GT5); Phosphatidylglycerophosphatase and protein-tyrosine phosphatase 1 (Ptpmt1, Q9D622); Glycerol-3-phosphate acyltransferase; Cardiolipin synthase

Genes in the diagram
Gpam, Crls1

Metabolites
CDP-DG(i-14:0/i-19:0); Coenzyme A; Cytidine monophosphate; Cytidine triphosphate; Dihydroxyacetone phosphate; Glycerol 3-phosphate; Hydrogen Ion; NAD; NADH; PG(16:0/16:0); Phosphate; Pyrophosphate; Tetradecanoyl-CoA ; Undecanoyl-CoA; Water

Description
Cardiolipin (CL) is an important component of the inner mitochondrial membrane where it constitutes about 20% of the total lipid composition. It is essential for the optimal function of numerous enzymes that are involved in mitochondrial energy metabolism (Wikipedia). Cardiolipin biosynthesis occurs mainly in the mitochondria, but there also exists an alternative synthesis route for CDP-diacylglycerol that takes place in the endoplasmic reticulum. This second route may supplement this pathway. All membrane-localized enzymes are coloured dark green in the image. First, dihydroxyacetone phosphate (or glycerone phosphate) from glycolysis is used by the cytosolic enzyme glycerol-3-phosphate dehydrogenase [NAD(+)] to synthesize sn-glycerol 3-phosphate. Second, the mitochondrial outer membrane enzyme glycerol-3-phosphate acyltransferase esterifies an acyl-group to the sn-1 position of sn-glycerol 3-phosphate to form 1-acyl-sn-glycerol 3-phosphate (lysophosphatidic acid or LPA). Third, the enzyme 1-acyl-sn-glycerol-3-phosphate acyltransferase converts LPA into phosphatidic acid (PA or 1,2-diacyl-sn-glycerol 3-phosphate) by esterifying an acyl-group to the sn-2 position of the glycerol backbone. PA is then transferred to the inner mitochondrial membrane to continue cardiolipin synthesis. Fourth, magnesium-dependent phosphatidate cytidylyltransferase catalyzes the conversion of PA into CDP-diacylglycerol. Fifth, CDP-diacylglycerol--glycerol-3-phosphate 3-phosphatidyltransferase synthesizes phosphatidylglycerophosphate (PGP). Sixth, phosphatidylglycerophosphatase and protein-tyrosine phosphatase dephosphorylates PGP to form phosphatidylglycerol (PG). Last, cardiolipin synthase catalyzes the synthesis of cardiolipin by transferring a phosphatidyl group from a second CDP-diacylglycerol to PG. It requires a divalent metal cation cofactor.

References
PMID 3027100, PMID 3755721, PMID 3015943, PMID 1721057, PMID 16682971, PMID 16141072